One subsystem of Thermoanaerobacter sp. X514 SEED model (ModelSEED/ProjectNotebooks), a genome-scale metabolic model of Thermoanaerobacter sp. X514: 3 reactions and 2 genes.

1. MECDPDH
   NADH + H+ + 2-C-methyl-D-erythritol2-4-cyclodiphosphate -> H2O + NAD + 1-Hydroxy-2-methyl-2-butenyl 4-diphosphate  (cytosol)
   Genes: peg.1614

2. 1-hydroxy-2-methyl-2-(E)-butenyl 4-diphosphate reductase (ipdp), EC 1.17.1.2
   NADH + H+ + 1-Hydroxy-2-methyl-2-butenyl 4-diphosphate -> H2O + NAD + Isopentenyldiphosphate  (cytosol)
   Genes: peg.1568

3. 1-hydroxy-2-methyl-2-(E)-butenyl 4-diphosphate reductase (dmpp), EC 1.17.1.2
   NADH + H+ + 1-Hydroxy-2-methyl-2-butenyl 4-diphosphate -> H2O + NAD + DMAPP  (cytosol)
   Genes: peg.1568

Genes: peg.1568, peg.1614

Subsystem: Isoprenoid Biosynthesis